Burkholderia.gladioli_21_model (LanCong07/maize): Cofactor and Prosthetic Group Biosynthesis
Organism: Burkholderia gladioli
15 reactions.
The model file names no subsystems; reactions are grouped by the subsystem or pathway that their identifiers have in BiGG, VMH, KEGG or MetaCyc, so a group may be only a fragment of its pathway.

1. 4-amino-2-methyl-5-phosphomethylpyrimidine synthetase (AMPMS2)
   5-amino-1-(5-phospho-D-ribosyl)imidazole + H2O + NAD+ → 4-Amino-2-methyl-5-phosphomethylpyrimidine + 2 Formate + 3 H+ + NADH  (cytosol)

2. Phosphomethylpyrimidine kinase (PMPK), EC 2.7.4.7
   4-Amino-2-methyl-5-phosphomethylpyrimidine + ATP → 2-Methyl-4-amino-5-hydroxymethylpyrimidine diphosphate + ADP  (cytosol)

3. Thiamine-phosphate diphosphorylase (TMPPP), EC 2.5.1.3
   2-Methyl-4-amino-5-hydroxymethylpyrimidine diphosphate + 4-Methyl-5-(2-phosphoethyl)-thiazole + H+ → Diphosphate + Thiamin monophosphate  (cytosol)

4. Thiamine-phosphate kinase (TMPK), EC 2.7.4.16
   ATP + Thiamin monophosphate → ADP + Thiamine diphosphate  (cytosol)

5. MNXR18583 (DMBI)
   Reduced FMN + NADH + O2 ⇌ H+ + Barbiturate + 5,6-Dimethylbenzimidazole + D-Erythrose 4-phosphate + H2O + NAD+  (cytosol)

6. 1-deoxy-D-xylulose 5-phosphate synthase (DXPS), EC 2.2.1.7
   Glyceraldehyde 3-phosphate + H+ + Pyruvate → CO2 + 1-deoxy-D-xylulose 5-phosphate  (cytosol)

7. Isopentenyl-diphosphate D-isomerase (IPDDI), EC 5.3.3.2
   Isopentenyl diphosphate ⇌ Dimethylallyl diphosphate  (cytosol)

8. Dimethylallyltranstransferase (DMATT), EC 2.5.1.1
   Dimethylallyl diphosphate + Isopentenyl diphosphate → Geranyl diphosphate + Diphosphate  (cytosol)

9. Geranyltranstransferase (GRTT), EC 2.5.1.10
   Geranyl diphosphate + Isopentenyl diphosphate → Farnesyl diphosphate + Diphosphate  (cytosol)

10. Octaprenyl pyrophosphate synthase (OCTDPS), EC 2.5.1.90
   Farnesyl diphosphate + 5 Isopentenyl diphosphate → All-trans-Octaprenyl diphosphate + 5 Diphosphate  (cytosol)

11. 1,4-dihydroxy-2-naphthoate octaprenyltransferase (DHNAOT4), EC 2.5.1.74
   1,4-Dihydroxy-2-naphthoate + H+ + All-trans-Octaprenyl diphosphate → 2-Demethylmenaquinol 8 + CO2 + Diphosphate  (cytosol)

12. S-adenosylmethione:2-demthylmenaquinole methyltransferase (menaquinone 8) (AMMQLT8), EC 2.1.1.163
   2-Demethylmenaquinol 8 + S-Adenosyl-L-methionine → S-Adenosyl-L-homocysteine + H+ + Menaquinol 8  (cytosol)

13. Nicotinamide-nucleotide adenylyltransferase (NMNAT), EC 2.7.7.1, 2.7.7.18
   ATP + H+ + NMN → NAD+ + Diphosphate  (cytosol)

14. Naphthoate synthase (NPHS), EC 4.1.3.36
   O-Succinylbenzoyl-CoA → CoA + 1,4-Dihydroxy-2-naphthoate  (cytosol)

15. Pyridoxal 5-phosphate synthase (PYDXS), EC 4.3.3.6
   Glyceraldehyde 3-phosphate + L-Glutamine + D-Ribulose 5-phosphate ⇌ L-Glutamate + 3 H2O + H+ + Phosphate + Pyridoxal 5'-phosphate  (cytosol)